A KEGG organism pathway
Organism: Carettochelys insculpta (pitted-shelled turtle) (Eukaryotes > Animals > Reptiles > Testudines)
Projected from a reference pathway through KEGG orthologs, so not all of it need apply to this organism.
Only part of this genome's gene assignments is listed here.

Reaction sequence 1:
1) L-Tryptophan => L-Formylkynurenine. L-Tryptophan + Oxygen <=> L-Formylkynurenine (R00678, EC 1.13.11.11, 1.13.11.52). Catalysed by tryptophan 2,3-dioxygenase: TDO2 (142012080); indoleamine 2,3-dioxygenase: 142004245.
2) L-Formylkynurenine => L-Kynurenine. L-Formylkynurenine + H2O <=> Formate + L-Kynurenine (R01959, EC 3.5.1.9). Catalysed by arylformamidase: AFMID (142023386).
3) L-Kynurenine => 3-Hydroxy-L-kynurenine. L-Kynurenine + Oxygen + NADPH + H+ <=> 3-Hydroxy-L-kynurenine + NADP+ + H2O (R01960, EC 1.14.13.9). Catalysed by kynurenine 3-monooxygenase: KMO (142016918).
4) 3-Hydroxy-L-kynurenine => 3-Hydroxyanthranilate. 3-Hydroxy-L-kynurenine + H2O <=> 3-Hydroxyanthranilate + L-Alanine (R02668, EC 3.7.1.3). Catalysed by kynureninase: KYNU (142017000).
5) 3-Hydroxyanthranilate => 2-Amino-3-carboxymuconate semialdehyde. 3-Hydroxyanthranilate + Oxygen <=> 2-Amino-3-carboxymuconate semialdehyde (R02665, EC 1.13.11.6). Catalysed by 3-hydroxyanthranilate 3,4-dioxygenase: HAAO (142010243).
6) 2-Amino-3-carboxymuconate semialdehyde => Quinolinate. Quinolinate + H2O <=> 2-Amino-3-carboxymuconate semialdehyde (R04293). Non-enzymatic.
7) Quinolinate => Nicotinate D-ribonucleotide. Nicotinate D-ribonucleotide + Diphosphate + CO2 <=> Quinolinate + 5-Phospho-alpha-D-ribose 1-diphosphate (R03348, EC 2.4.2.19). Catalysed by nicotinate-nucleotide pyrophosphorylase (carboxylating): QPRT (142015049).
8) Nicotinate D-ribonucleotide => Deamino-NAD+. ATP + Nicotinate D-ribonucleotide <=> Diphosphate + Deamino-NAD+ (R03005, EC 2.7.7.1, 2.7.7.18). Catalysed by nicotinamide mononucleotide adenylyltransferase: NMNAT1 (142000927), NMNAT2 (142017820), NMNAT3 (142018686).
9) Deamino-NAD+ => NAD+. ATP + Deamino-NAD+ + L-Glutamine + H2O <=> AMP + Diphosphate + NAD+ + L-Glutamate (R00257, EC 6.3.5.1). Catalysed by NAD+ synthase (glutamine-hydrolysing): NADSYN1 (142014596).

Reaction sequence 2 (genes listed for only part of it):
1) 4-Hydroxybenzoate + all-trans-Polyprenyl diphosphate => 4-Hydroxy-3-polyprenylbenzoate. all-trans-Polyprenyl diphosphate + 4-Hydroxybenzoate <=> 4-Hydroxy-3-polyprenylbenzoate + Diphosphate (R05000, EC 2.5.1.39). Catalysed by 4-hydroxybenzoate polyprenyltransferase: COQ2 (142012163).
2) 4-Hydroxy-3-polyprenylbenzoate => 3,4-Dihydroxy-5-polyprenylbenzoate. 4-Hydroxy-3-polyprenylbenzoate + 2 Reduced [2Fe-2S] ferredoxin + Oxygen + 2 H+ <=> 3,4-Dihydroxy-5-polyprenylbenzoate + 2 Oxidized [2Fe-2S] ferredoxin + H2O (R08770, EC 1.14.15.45). Catalysed by 4-hydroxy-3-polyprenylbenzoate 5-hydroxylase / 2-methoxy-6-polyprenylphenol 4-hydroxylase: COQ6 (142014356).
3) 3,4-Dihydroxy-5-polyprenylbenzoate => 3-Methoxy-4-hydroxy-5-polyprenylbenzoate. 3,4-Dihydroxy-5-polyprenylbenzoate + S-Adenosyl-L-methionine <=> 3-Methoxy-4-hydroxy-5-polyprenylbenzoate + S-Adenosyl-L-homocysteine (R08771, EC 2.1.1.114). Catalysed by polyprenyldihydroxybenzoate methyltransferase / 3-demethylubiquinol 3-O-methyltransferase: COQ3 (142011423).
4) 3-Methoxy-4-hydroxy-5-polyprenylbenzoate => 2-Polyprenyl-6-methoxyphenol. 3-Methoxy-4-hydroxy-5-polyprenylbenzoate <=> 2-Polyprenyl-6-methoxyphenol + CO2 (R08772, EC 4.1.1.130). Catalysed by 4-hydroxy-3-methoxy-5-polyprenylbenzoate decarboxylase: COQ4 (142023816).
5) 2-Polyprenyl-6-methoxyphenol => 2-Methoxy-6-all-trans-polyprenyl-1,4-benzoquinol. 2-Polyprenyl-6-methoxyphenol + 2 Reduced [2Fe-2S] ferredoxin + Oxygen + 2 H+ <=> 2-Methoxy-6-all-trans-polyprenyl-1,4-benzoquinol + 2 Oxidized [2Fe-2S] ferredoxin + H2O (R13426, EC 1.14.15.46). Catalysed by 4-hydroxy-3-polyprenylbenzoate 5-hydroxylase / 2-methoxy-6-polyprenylphenol 4-hydroxylase: COQ6.
6) 2-Methoxy-6-all-trans-polyprenyl-1,4-benzoquinol => 5-Methoxy-2-methyl-3-(all-trans-polyprenyl)benzene-1,4-diol. S-Adenosyl-L-methionine + 2-Methoxy-6-all-trans-polyprenyl-1,4-benzoquinol <=> S-Adenosyl-L-homocysteine + 5-Methoxy-2-methyl-3-(all-trans-polyprenyl)benzene-1,4-diol (R09737, EC 2.1.1.201). Catalysed by 2-methoxy-6-polyprenyl-1,4-benzoquinol methylase: COQ5 (142022548).
7) 5-Methoxy-2-methyl-3-(all-trans-polyprenyl)benzene-1,4-diol => 2-Polyprenyl-3-methyl-6-methoxy-1,4-benzoquinone. Reaction R13456.
8) 2-Polyprenyl-3-methyl-6-methoxy-1,4-benzoquinone => 2-Polyprenyl-3-methyl-5-hydroxy-6-methoxy-1,4-benzoquinone. 2-Polyprenyl-3-methyl-6-methoxy-1,4-benzoquinone + NADH + Oxygen <=> 2-Polyprenyl-3-methyl-5-hydroxy-6-methoxy-1,4-benzoquinone + NAD+ + H2O (R13408, EC 1.14.13.253). Catalysed by 3-demethoxyubiquinone 3-hydroxylase (NADH): COQ7 (142021564).
9) 2-Polyprenyl-3-methyl-5-hydroxy-6-methoxy-1,4-benzoquinone => Ubiquinone. 2-Polyprenyl-3-methyl-5-hydroxy-6-methoxy-1,4-benzoquinone + S-Adenosyl-L-methionine <=> Ubiquinone + S-Adenosyl-L-homocysteine (R08781, EC 2.1.1.64). Catalysed by polyprenyldihydroxybenzoate methyltransferase / 3-demethylubiquinol 3-O-methyltransferase: COQ3.

Reaction sequence 3:
1) D-Glucose 1-phosphate => UDP-glucose. UTP + D-Glucose 1-phosphate <=> Diphosphate + UDP-glucose (R00289, EC 2.7.7.9). Catalysed by UTP--glucose-1-phosphate uridylyltransferase: UGP2 (142010864).
2) UDP-glucose => UDP-glucuronate. UDP-glucose + H2O + 2 NAD+ <=> UDP-glucuronate + 2 NADH + 2 H+ (R00286, EC 1.1.1.22). Catalysed by UDPglucose 6-dehydrogenase: UGDH (142012449).
3) UDP-glucuronate => beta-D-Glucuronoside. UDP-glucuronate + ROH <=> UDP + beta-D-Glucuronoside (R01383, EC 2.4.1.17). Catalysed by glucuronosyltransferase: 142012883, 142017049.
4) beta-D-Glucuronoside => D-Glucuronate. H2O + beta-D-Glucuronoside <=> D-Glucuronate + Alcohol (R01478, EC 3.2.1.31). Catalysed by beta-glucuronidase: GUSB (142022941).
5) D-Glucuronate => L-Gulonate. L-Gulonate + NADP+ <=> D-Glucuronate + NADPH + H+ (R01481, EC 1.1.1.2). Catalysed by alcohol dehydrogenase (NADP+): AKR1A1 (142017552).
6) L-Gulonate => L-Gulono-1,4-lactone. L-Gulono-1,4-lactone + H2O <=> L-Gulonate (R02933, EC 3.1.1.17). Catalysed by gluconolactonase: 142006819, 142012314.
7) L-Gulono-1,4-lactone => Ascorbate. L-Gulono-1,4-lactone + Oxygen <=> L-xylo-Hexulonolactone + Hydrogen peroxide (R03184, EC 1.1.3.8). Catalysed by L-gulonolactone oxidase: 142011661, 142011662. Then: Ascorbate <=> L-xylo-Hexulonolactone (R00647). Non-enzymatic. Alternatively: L-Gulono-1,4-lactone + Oxygen <=> Ascorbate + Hydrogen peroxide (R10053, EC 1.1.3.8). Catalysed by L-gulonolactone oxidase: 142011661, 142011662.

Reaction sequence 4:
1) IMP => N6-(1,2-Dicarboxyethyl)-AMP. GTP + IMP + L-Aspartate <=> GDP + Orthophosphate + N6-(1,2-Dicarboxyethyl)-AMP (R01135, EC 6.3.4.4). Catalysed by adenylosuccinate synthase: ADSS2 (142011131), ADSS1 (142014209).
2) N6-(1,2-Dicarboxyethyl)-AMP => AMP. N6-(1,2-Dicarboxyethyl)-AMP <=> Fumarate + AMP (R01083, EC 4.3.2.2). Catalysed by adenylosuccinate lyase: ADSL (142021080).
3) AMP => ADP. ATP + AMP <=> 2 ADP (R00127, EC 2.7.4.3). Catalysed by adenylate kinase: AK2 (142001149), 142003243, AK7 (142015280), AK5 (142017643), AK4 (142017725), AK8 (142023911), AK1 (142023991); adenylate kinase: AK6 (142013683); adenylate/nucleoside-diphosphate kinase: AK9 (142010700). Alternatively: Nucleoside triphosphate + AMP <=> NDP + ADP (R00333, EC 2.7.4.10). Catalysed by nucleoside-triphosphate--adenylate kinase: AK3 (142013465).
4) ADP => ATP. ATP + NDP <=> ADP + Nucleoside triphosphate (R00331, EC 2.7.4.6). Catalysed by nucleoside-diphosphate kinase: NME6 (142001537), NME7 (142015903), NME4 (142021616), NME3 (142021909), 142023544, 142023545; adenylate/nucleoside-diphosphate kinase: AK9.

Reaction sequence 5:
1) UMP <=> UDP. ATP + UMP <=> ADP + UDP (R00158, EC 2.7.4.14). Catalysed by UMP-CMP kinase: CMPK1 (142017822); UMP-CMP kinase 2, mitochondrial: CMPK2 (142010566).
2) UDP <=> UTP. ATP + UDP <=> ADP + UTP (R00156, EC 2.7.4.6). Catalysed by nucleoside-diphosphate kinase: NME6, NME7, NME4, NME3, 142023544, 142023545; adenylate/nucleoside-diphosphate kinase: AK9.
3) UTP => CTP. ATP + UTP + Ammonia <=> ADP + Orthophosphate + CTP (R00571, EC 6.3.4.2). Catalysed by CTP synthase: CTPS1 (142001238), CTPS2 (142012774). Alternatively: ATP + UTP + L-Glutamine + H2O <=> ADP + Orthophosphate + CTP + L-Glutamate (R00573, EC 6.3.4.2). Catalysed by CTP synthase: CTPS1, CTPS2.
4) CTP <=> CDP. ATP + CDP <=> ADP + CTP (R00570, EC 2.7.4.6). Catalysed by nucleoside-diphosphate kinase: NME6, NME7, NME4, NME3, 142023544, 142023545; adenylate/nucleoside-diphosphate kinase: AK9.

Reaction sequence 6:
1) Tetrahydrofolate => 5,10-Methylenetetrahydrofolate. 5,10-Methylenetetrahydrofolate + Glycine + H2O <=> Tetrahydrofolate + L-Serine (R00945, EC 2.1.2.1). Catalysed by glycine hydroxymethyltransferase: SHMT2 (142003270), SHMT1 (142021469).
2) 5,10-Methylenetetrahydrofolate <=> 5,10-Methenyltetrahydrofolate. 5,10-Methylenetetrahydrofolate + NADP+ <=> 5,10-Methenyltetrahydrofolate + NADPH (R01220, EC 1.5.1.5). Catalysed by methylenetetrahydrofolate dehydrogenase (NADP+) / methenyltetrahydrofolate cyclohydrolase / formyltetrahydrofolate synthetase: MTHFD1 (142014192). Alternatively: 5,10-Methylenetetrahydrofolate + NAD+ <=> 5,10-Methenyltetrahydrofolate + NADH (R01218, EC 1.5.1.15). Catalysed by methylenetetrahydrofolate dehydrogenase(NAD+) / 5,10-methenyltetrahydrofolate cyclohydrolase: MTHFD2 (142004109), MTHFD2L (142012194).
3) 5,10-Methenyltetrahydrofolate <=> 10-Formyltetrahydrofolate. 5,10-Methenyltetrahydrofolate + H2O <=> 10-Formyltetrahydrofolate + H+ (R01655, EC 3.5.4.9). Catalysed by methylenetetrahydrofolate dehydrogenase (NADP+) / methenyltetrahydrofolate cyclohydrolase / formyltetrahydrofolate synthetase: MTHFD1; methylenetetrahydrofolate dehydrogenase(NAD+) / 5,10-methenyltetrahydrofolate cyclohydrolase: MTHFD2, MTHFD2L.
4) 10-Formyltetrahydrofolate => Tetrahydrofolate. Tetrahydrofolate + Formate + ATP <=> ADP + Orthophosphate + 10-Formyltetrahydrofolate (R00943, EC 6.3.4.3). Catalysed by methylenetetrahydrofolate dehydrogenase (NADP+) / methenyltetrahydrofolate cyclohydrolase / formyltetrahydrofolate synthetase: MTHFD1; monofunctional C1-tetrahydrofolate synthase, mitochondrial: MTHFD1L (142011251).

Reaction sequence 7:
1) GTP => (8S)-3',8-Cyclo-7,8-dihydroguanosine 5'-triphosphate. GTP + S-Adenosyl-L-methionine + Reduced acceptor <=> (8S)-3',8-Cyclo-7,8-dihydroguanosine 5'-triphosphate + 5'-Deoxyadenosine + L-Methionine + Acceptor (R09394, EC 4.1.99.22). Catalysed by GTP 3',8-cyclase / cyclic pyranopterin monophosphate synthase: MOCS1 (142011027).
2) (8S)-3',8-Cyclo-7,8-dihydroguanosine 5'-triphosphate => Precursor Z. (8S)-3',8-Cyclo-7,8-dihydroguanosine 5'-triphosphate + H2O <=> Precursor Z + Diphosphate (R11372, EC 4.6.1.17). Catalysed by GTP 3',8-cyclase / cyclic pyranopterin monophosphate synthase: MOCS1.
3) Precursor Z => Molybdopterin. Precursor Z + 2 Thiocarboxy-[sulfur-carrier protein] <=> Molybdopterin + 2 Sulfur-carrier protein (R09395, EC 2.8.1.12). Catalysed by molybdopterin synthase catalytic subunit: 142013771.
4) Molybdopterin => Adenylated molybdopterin. ATP + Molybdopterin <=> Diphosphate + Adenylated molybdopterin (R09726, EC 2.7.7.75). Catalysed by gephyrin: GPHN (142015405).
5) Adenylated molybdopterin => Molybdoenzyme molybdenum cofactor. Adenylated molybdopterin + Molybdate <=> Molybdoenzyme molybdenum cofactor + AMP + H2O (R09735, EC 2.10.1.1). Catalysed by gephyrin: GPHN.

Reaction sequence 8:
1) Octanoyl-[acp] => [Glycine cleavage system H]-N6-octanoyl-L-lysine. Octanoyl-[acp] + Glycine cleavage system H <=> [Glycine cleavage system H]-N6-octanoyl-L-lysine + Acyl-carrier protein (R12428, EC 2.3.1.181). Catalysed by lipoyl(octanoyl) transferase 2: LIPT2 (142003746).
2) [Glycine cleavage system H]-N6-octanoyl-L-lysine => Dihydrolipoylprotein. [Glycine cleavage system H]-N6-octanoyl-L-lysine + [Fe-S] cluster scaffold protein carrying a [4Fe-4S]2+ cluster + 2 S-Adenosyl-L-methionine + 2 Reduced [2Fe-2S] ferredoxin + 8 H+ <=> Dihydrolipoylprotein + [Fe-S] cluster scaffold protein + 2 Hydrogen sulfide + 4 Fe2+ + 2 L-Methionine + 2 5'-Deoxyadenosine + 2 Oxidized [2Fe-2S] ferredoxin (R12424, EC 2.8.1.8). Catalysed by lipoyl synthase: LIAS (142012448).
3) Dihydrolipoylprotein => Enzyme N6-(dihydrolipoyl)lysine. Dihydrolipoylprotein + Lipoyl-carrier protein E2 <=> Glycine cleavage system H + Enzyme N6-(dihydrolipoyl)lysine (R12432, EC 2.3.1.204). Catalysed by lipoyltransferase 1: LIPT1 (142006804).

Reaction sequence 9:
1) L-Glutamate => gamma-L-Glutamyl-L-cysteine. ATP + L-Glutamate + L-Cysteine <=> ADP + Orthophosphate + gamma-L-Glutamyl-L-cysteine (R00894, EC 6.3.2.2). Catalysed by glutamate---cysteine ligase catalytic subunit: GCLC (142011520); glutamate---cysteine ligase regulatory subunit: GCLM (142017843).
2) gamma-L-Glutamyl-L-cysteine => Glutathione. ATP + gamma-L-Glutamyl-L-cysteine + Glycine <=> ADP + Orthophosphate + Glutathione (R00497, EC 6.3.2.3). Catalysed by glutathione synthase: GSS (142022334).

Reaction sequence 10 (genes listed for only part of it):
1) L-Glutamate => L-Glutamyl-tRNA(Glu). tRNA(Glu) + L-Glutamate + ATP <=> L-Glutamyl-tRNA(Glu) + Diphosphate + AMP (R05578, EC 6.1.1.17). Catalysed by glutamyl-tRNA synthetase: EARS2 (142021576); bifunctional glutamyl/prolyl-tRNA synthetase: EPRS1 (142011088).
2) L-Glutamyl-tRNA(Glu) => (S)-4-Amino-5-oxopentanoate. Reaction R04109.
3) (S)-4-Amino-5-oxopentanoate => 5-Aminolevulinate. Reaction R02272.
4) 5-Aminolevulinate => Porphobilinogen. 2 5-Aminolevulinate <=> Porphobilinogen + 2 H2O (R00036, EC 4.2.1.24). Catalysed by porphobilinogen synthase: ALAD (142023907).
5) Porphobilinogen => Hydroxymethylbilane. Reaction R00084.
6) Hydroxymethylbilane => Uroporphyrinogen III. Hydroxymethylbilane <=> Uroporphyrinogen III + H2O (R03165, EC 4.2.1.75). Catalysed by uroporphyrinogen-III synthase: UROS (142016184).
7) Uroporphyrinogen III => Coproporphyrinogen III. Uroporphyrinogen III <=> Coproporphyrinogen III + 4 CO2 (R03197, EC 4.1.1.37). Catalysed by uroporphyrinogen decarboxylase: UROD (142017847).
8) Coproporphyrinogen III => Protoporphyrinogen IX. Coproporphyrinogen III + Oxygen <=> Protoporphyrinogen IX + 2 CO2 + 2 H2O (R03220, EC 1.3.3.3). Catalysed by coproporphyrinogen III oxidase: CPOX (142007024).
9) Protoporphyrinogen IX => Protoporphyrin. Protoporphyrinogen IX + 3 Oxygen <=> Protoporphyrin + 3 Hydrogen peroxide (R03222, EC 1.3.3.4). Catalysed by protoporphyrinogen/coproporphyrinogen III oxidase: PPOX (142003681).
10) Protoporphyrin => Heme. Protoporphyrin + Fe2+ <=> Heme + 2 H+ (R00310, EC 4.98.1.1). Catalysed by protoporphyrin/coproporphyrin ferrochelatase: FECH (142013842).

Reaction sequence 11:
1) L-Glutamine => Carbamoyl phosphate. 2 ATP + L-Glutamine + HCO3- + H2O <=> 2 ADP + Orthophosphate + L-Glutamate + Carbamoyl phosphate (R00575, EC 6.3.5.5). Catalysed by carbamoyl-phosphate synthase / aspartate carbamoyltransferase / dihydroorotase: CAD (142011681).
2) Carbamoyl phosphate => N-Carbamoyl-L-aspartate. Carbamoyl phosphate + L-Aspartate <=> Orthophosphate + N-Carbamoyl-L-aspartate (R01397, EC 2.1.3.2). Catalysed by carbamoyl-phosphate synthase / aspartate carbamoyltransferase / dihydroorotase: CAD.
3) N-Carbamoyl-L-aspartate => (S)-Dihydroorotate. (S)-Dihydroorotate + H2O <=> N-Carbamoyl-L-aspartate (R01993, EC 3.5.2.3). Catalysed by carbamoyl-phosphate synthase / aspartate carbamoyltransferase / dihydroorotase: CAD.
4) (S)-Dihydroorotate => Orotate. (S)-Dihydroorotate + Quinone <=> Orotate + Hydroquinone (R01868, EC 1.3.5.2). Catalysed by dihydroorotate dehydrogenase: DHODH (142020515).
5) Orotate + 5-Phospho-alpha-D-ribose 1-diphosphate => Orotidine 5'-phosphate. Orotidine 5'-phosphate + Diphosphate <=> Orotate + 5-Phospho-alpha-D-ribose 1-diphosphate (R01870, EC 2.4.2.10). Catalysed by uridine monophosphate synthetase: UMPS (142016754).
6) Orotidine 5'-phosphate => UMP. Orotidine 5'-phosphate <=> UMP + CO2 (R00965, EC 4.1.1.23). Catalysed by uridine monophosphate synthetase: UMPS.

Reaction sequence 12 (genes listed for only part of it):
1) L-Aspartate => Iminoaspartate. L-Aspartate + NAD+ <=> Iminoaspartate + NADH + H+ (R07410, EC 1.4.1.21). Catalysed by aspartate dehydrogenase: ASPDH (142024276). Alternatively: L-Aspartate + NADP+ <=> Iminoaspartate + NADPH + H+ (R07407, EC 1.4.1.21). Catalysed by aspartate dehydrogenase: ASPDH.
2) Iminoaspartate => Quinolinate. Reaction R04292.
3) Quinolinate => Nicotinate D-ribonucleotide. Reaction R03348 (QPRT), as in step 7 of reaction sequence 1.
4) Nicotinate D-ribonucleotide => Deamino-NAD+. Reaction R03005 (NMNAT1, NMNAT2, NMNAT3), as in step 8 of reaction sequence 1.
5) Deamino-NAD+ => NAD+. Reaction R00257 (NADSYN1), as in step 9 of reaction sequence 1.

Reaction sequence 13 (genes listed for only part of it):
1) L-Glutamyl-tRNA(Glu) => (S)-4-Amino-5-oxopentanoate. Reaction R04109.
2) (S)-4-Amino-5-oxopentanoate => 5-Aminolevulinate. Reaction R02272.
3) 5-Aminolevulinate => Porphobilinogen. Reaction R00036 (ALAD), as in step 4 of reaction sequence 10.
4) Porphobilinogen => Hydroxymethylbilane. Reaction R00084.
5) Hydroxymethylbilane => Uroporphyrinogen III. Reaction R03165 (UROS), as in step 6 of reaction sequence 10.
6) Uroporphyrinogen III => Coproporphyrinogen III. Reaction R03197 (UROD), as in step 7 of reaction sequence 10.
7) Coproporphyrinogen III => Coproporphyrin III. Coproporphyrinogen III + 3 Oxygen <=> Coproporphyrin III + 3 Hydrogen peroxide (R04178, EC 1.3.3.15). Catalysed by protoporphyrinogen/coproporphyrinogen III oxidase: PPOX.
8) Coproporphyrin III => Fe-coproporphyrin III. Fe-coproporphyrin III + 2 H+ <=> Coproporphyrin III + Fe2+ (R11329, EC 4.99.1.9). Catalysed by protoporphyrin/coproporphyrin ferrochelatase: FECH.
9) Fe-coproporphyrin III => Heme. Reaction R11522.

Reaction sequence 14:
1) Octanoyl-[acp] => [Lipoyl-carrier protein E2]-N6-octanoyl-L-lysine. Octanoyl-[acp] + Lipoyl-carrier protein E2 <=> [Lipoyl-carrier protein E2]-N6-octanoyl-L-lysine + Acyl-carrier protein (R12427, EC 2.3.1.181). Catalysed by lipoyltransferase 1: LIPT1.
2) [Lipoyl-carrier protein E2]-N6-octanoyl-L-lysine => Enzyme N6-(dihydrolipoyl)lysine. [Lipoyl-carrier protein E2]-N6-octanoyl-L-lysine + [Fe-S] cluster scaffold protein carrying a [4Fe-4S]2+ cluster + 2 S-Adenosyl-L-methionine + 2 Reduced [2Fe-2S] ferredoxin + 8 H+ <=> Enzyme N6-(dihydrolipoyl)lysine + [Fe-S] cluster scaffold protein + 2 Hydrogen sulfide + 4 Fe2+ + 2 L-Methionine + 2 5'-Deoxyadenosine + 2 Oxidized [2Fe-2S] ferredoxin (R12423, EC 2.8.1.8). Catalysed by lipoyl synthase: LIAS.
3) From the substrate of step 1: Octanoyl-[acp] => [Glycine cleavage system H]-N6-octanoyl-L-lysine. Reaction R12428 (LIPT2), as in step 1 of reaction sequence 8.
4) [Glycine cleavage system H]-N6-octanoyl-L-lysine => Dihydrolipoylprotein. Reaction R12424 (LIAS), as in step 2 of reaction sequence 8.

Further reactions:
* Malonyl-[acp] methyl ester => 3-Ketoglutaryl-[acp] methyl ester. Malonyl-[acp] methyl ester + Malonyl-[acyl-carrier protein] <=> 3-Ketoglutaryl-[acp] methyl ester + CO2 + Acyl-carrier protein (R10115, EC 2.3.1.179). Catalysed by 3-oxoacyl-[acyl-carrier-protein] synthase II: OXSM (142007882).
* Glutaryl-[acp] methyl ester => 3-Ketopimeloyl-[acp] methyl ester. Glutaryl-[acp] methyl ester + Malonyl-[acyl-carrier protein] <=> 3-Ketopimeloyl-[acp] methyl ester + CO2 + Acyl-carrier protein (R10119, EC 2.3.1.179). Catalysed by 3-oxoacyl-[acyl-carrier-protein] synthase II: OXSM.
* Riboflavin => FMN. ATP + Riboflavin <=> ADP + FMN (R00549, EC 2.7.1.26). Catalysed by riboflavin kinase: RFK (142013411).
* FMN => FAD. ATP + FMN <=> Diphosphate + FAD (R00161, EC 2.7.7.2). Catalysed by FAD synthetase: FLAD1 (142003927).
* Cob(II)yrinate a,c diamide => Adenosyl cobyrinate a,c diamide. 2 ATP + 2 Cob(II)yrinate a,c diamide + [Reduced NADPH---hemoprotein reductase] <=> 2 Triphosphate + 2 Adenosyl cobyrinate a,c diamide + [Oxidized NADPH---hemoprotein reductase] (R12184, EC 2.5.1.17). Catalysed by cob(I)alamin adenosyltransferase: MMAB (142022768).
* D-Fructose 6-phosphate => D-Mannose 6-phosphate. D-Mannose 6-phosphate <=> D-Fructose 6-phosphate (R00772, EC 5.3.1.8). Catalysed by mannose-6-phosphate isomerase: MPI (142019498).
* D-Mannose 6-phosphate <=> D-Mannose 1-phosphate (R01818, EC 5.4.2.8). Catalysed by phosphomannomutase: PMM1 (142021377), PMM2 (142021766).
* D-Mannose 1-phosphate => GDP-mannose. GTP + D-Mannose 1-phosphate <=> Diphosphate + GDP-mannose (R00885, EC 2.7.7.13). Catalysed by mannose-1-phosphate guanylyltransferase: GMPPA (142017027), GMPPB (142018889).
* Glycine => 5-Aminolevulinate. Succinyl-CoA + Glycine <=> 5-Aminolevulinate + CoA + CO2 (R00830, EC 2.3.1.37). Catalysed by 5-aminolevulinate synthase: ALAS1 (142018966), ALAS2 (142025042).
* Dihydropteroate => Dihydrofolate. ATP + Dihydropteroate + L-Glutamate <=> ADP + Orthophosphate + Dihydrofolate (R02237, EC 6.3.2.17). Catalysed by folylpolyglutamate synthase: FPGS (142024101).
* Dihydrofolate <=> Tetrahydrofolate. Tetrahydrofolate + NAD+ <=> Dihydrofolate + NADH + H+ (R00936, EC 1.5.1.3). Catalysed by dihydrofolate reductase: DHFR (142013142).
* Dihydrofolate <=> Tetrahydrofolate. Tetrahydrofolate + NADP+ <=> Dihydrofolate + NADPH + H+ (R00939, EC 1.5.1.3). Catalysed by dihydrofolate reductase: DHFR.
* 2-Oxo-3-hydroxy-4-phosphobutanoate <=> O-Phospho-4-hydroxy-L-threonine. O-Phospho-4-hydroxy-L-threonine + 2-Oxoglutarate <=> 2-Oxo-3-hydroxy-4-phosphobutanoate + L-Glutamate (R05085, EC 2.6.1.52). Catalysed by phosphoserine aminotransferase: PSAT1 (142013402).
* Pyridoxine phosphate => Pyridoxal phosphate. Pyridoxine phosphate + Oxygen <=> Hydrogen peroxide + Pyridoxal phosphate (R00278, EC 1.4.3.5). Catalysed by pyridoxamine 5'-phosphate oxidase: PNPO (142002807).
* (R)-4'-Phosphopantothenoyl-L-cysteine => Pantetheine 4'-phosphate. (R)-4'-Phosphopantothenoyl-L-cysteine <=> Pantetheine 4'-phosphate + CO2 (R03269, EC 4.1.1.36). Catalysed by phosphopantothenoylcysteine decarboxylase: PPCDC (142019929).
* Pantetheine 4'-phosphate => Dephospho-CoA. ATP + Pantetheine 4'-phosphate <=> Diphosphate + Dephospho-CoA (R03035, EC 2.7.7.3). Catalysed by phosphopantetheine adenylyltransferase / dephospho-CoA kinase: COASY (142002766).
* Thiamin monophosphate => Thiamine. Thiamin monophosphate + H2O <=> Thiamine + Orthophosphate (R02135, EC 3.1.3.1). Catalysed by alkaline phosphatase: ALPL (142000981), 142018225, 142018663.
* Thiamine => Thiamin diphosphate. ATP + Thiamine <=> AMP + Thiamin diphosphate (R00619, EC 2.7.6.2). Catalysed by thiamine pyrophosphokinase: TPK1 (142009677).
* L-Valine <=> 3-Methyl-2-oxobutanoic acid. L-Valine + 2-Oxoglutarate <=> 3-Methyl-2-oxobutanoic acid + L-Glutamate (R01214, EC 2.6.1.42). Catalysed by branched-chain amino acid aminotransferase: BCAT1 (142018776), BCAT2 (142024247).
* Pantothenate => D-4'-Phosphopantothenate. ATP + Pantothenate <=> ADP + D-4'-Phosphopantothenate (R03018, EC 2.7.1.33). Catalysed by type II pantothenate kinase: PANK2 (142012318), PANK1 (142016136), PANK3 (142021126).
* Dephospho-CoA => CoA. ATP + Dephospho-CoA <=> ADP + CoA (R00130, EC 2.7.1.24). Catalysed by phosphopantetheine adenylyltransferase / dephospho-CoA kinase: COASY.
* 3-Aminopropanal => beta-Alanine. 3-Aminopropanal + NAD+ + H2O <=> beta-Alanine + NADH + H+ (R00904, EC 1.2.1.3). Catalysed by aldehyde dehydrogenase (NAD+): ALDH2 (142022438), 142023023, ALDH16A1 (142025310).
* 7,8-Dihydroneopterin 3'-triphosphate => 7,8-Dihydroneopterin. 7,8-Dihydroneopterin 3'-triphosphate + 3 H2O <=> 7,8-Dihydroneopterin + 3 Orthophosphate (R04620, EC 3.1.3.1). Catalysed by alkaline phosphatase: ALPL, 142018225, 142018663.
* Phylloquinol => Vitamin K1 epoxide. Gla protein + Vitamin K1 epoxide + H2O <=> Gla protein precursor + Phylloquinol + CO2 + Oxygen (R05144, EC 4.1.1.90). Catalysed by vitamin K-dependent gamma-carboxylase: GGCX (142004350).
* Vitamin K1 epoxide => Phylloquinone. Phylloquinone + Oxidized dithiothreitol + H2O <=> Vitamin K1 epoxide + Dithiothreitol (R03511, EC 1.17.4.4). Catalysed by vitamin-K-epoxide reductase (warfarin-sensitive): VKORC1 (142015013), VKORC1L1 (142022942).
* Phylloquinone => Phylloquinol. Phylloquinone + NADH + H+ <=> Phylloquinol + NAD+ (R03816, EC 1.6.5.2). Catalysed by NAD(P)H dehydrogenase (quinone): NQO1 (142020452).
* Heme => Heme O. Heme + H2O + trans,trans-Farnesyl diphosphate <=> Heme O + Diphosphate (R07411, EC 2.5.1.141). Catalysed by heme o synthase: COX10 (142023451).
* Heme O => Heme A. Heme O + H2O + 2 Acceptor <=> Heme A + 2 Reduced acceptor (R07412, EC 1.17.99.9). Catalysed by heme a synthase: COX15 (142015655).
* GTP => 7,8-Dihydroneopterin 3'-triphosphate. GTP + H2O <=> 7,8-Dihydroneopterin 3'-triphosphate + Formate (R00424, EC 3.5.4.16). Catalysed by GTP cyclohydrolase IA: 142010963, GCH1 (142015225).
* 7,8-Dihydroneopterin 3'-triphosphate => 6-Pyruvoyltetrahydropterin. 7,8-Dihydroneopterin 3'-triphosphate <=> 6-Pyruvoyltetrahydropterin + Triphosphate (R04286, EC 4.2.3.12). Catalysed by 6-pyruvoyltetrahydropterin/6-carboxytetrahydropterin synthase: 142001461, PTS (142001462), 142001632.
* 6-Pyruvoyltetrahydropterin => Tetrahydrobiopterin. Tetrahydrobiopterin + 2 NADP+ <=> 6-Pyruvoyltetrahydropterin + 2 NADPH + 2 H+ (R08208, EC 1.1.1.153). Catalysed by sepiapterin reductase: SPR (142011917), 142024436.
* Menaquinol => 2,3-Epoxymenaquinone. 2,3-Epoxymenaquinone + Gla protein + H2O <=> Menaquinol + Gla protein precursor + CO2 + Oxygen (R09991, EC 4.1.1.90). Catalysed by vitamin K-dependent gamma-carboxylase: GGCX.
* 2,3-Epoxymenaquinone => Menaquinone. 2,3-Epoxymenaquinone + Dithiothreitol <=> Menaquinone + Oxidized dithiothreitol + H2O (R09992, EC 1.17.4.4). Catalysed by vitamin-K-epoxide reductase (warfarin-sensitive): VKORC1, VKORC1L1.
* Menaquinone => Menaquinol. Menaquinone + H+ + NADH <=> Menaquinol + NAD+ (R02964, EC 1.6.5.2). Catalysed by NAD(P)H dehydrogenase (quinone): NQO1.
* NAD+ => NADP+. ATP + NAD+ <=> ADP + NADP+ (R00104, EC 2.7.1.23). Catalysed by NAD+ kinase: NADK (142000951), NADK2 (142013807).
* Dihydrofolate <=> Folate. Dihydrofolate + NAD+ <=> Folate + NADH + H+ (R02235, EC 1.5.1.3). Catalysed by dihydrofolate reductase: DHFR.
* Folate => Tetrahydrofolate. Tetrahydrofolate + 2 NAD+ <=> Folate + 2 NADH + 2 H+ (R00937, EC 1.5.1.3). Catalysed by dihydrofolate reductase: DHFR.
* Tetrahydrofolate <=> THF-L-glutamate. ATP + Tetrahydrofolate + L-Glutamate <=> ADP + Orthophosphate + THF-L-glutamate (R00942, EC 6.3.2.17). Catalysed by folylpolyglutamate synthase: FPGS.
* Folate => Tetrahydrofolate. Tetrahydrofolate + 2 NADP+ <=> Folate + 2 NADPH + 2 H+ (R00940, EC 1.5.1.3). Catalysed by dihydrofolate reductase: DHFR.
* Dihydrofolate <=> Folate. Dihydrofolate + NADP+ <=> Folate + NADPH + H+ (R02236, EC 1.5.1.3). Catalysed by dihydrofolate reductase: DHFR.
* Enzyme N6-(dihydrolipoyl)lysine <=> Enzyme N6-(lipoyl)lysine. Enzyme N6-(dihydrolipoyl)lysine + NAD+ <=> Enzyme N6-(lipoyl)lysine + NADH + H+ (R07618, EC 1.8.1.4). Catalysed by dihydrolipoyl dehydrogenase: DLD (142024396).
* beta-Carotene => Retinal. beta-Carotene + Oxygen <=> 2 Retinal (R00032, EC 1.13.11.63). Catalysed by beta-carotene 15,15'-dioxygenase: BCO1 (142020735).
* Pyridoxal <=> Pyridoxal phosphate. Pyridoxal phosphate + H2O <=> Pyridoxal + Orthophosphate (R00173, EC 3.1.3.74). Catalysed by pyridoxal phosphate phosphatase PHOSPHO2: PHOSPHO2 (142017053).
* Pyridoxal <=> Pyridoxal phosphate. ATP + Pyridoxal <=> ADP + Pyridoxal phosphate (R00174, EC 2.7.1.35). Catalysed by pyridoxine kinase: PDXK (142013712).
* L-Methionine => S-Adenosyl-L-methionine. Orthophosphate + Diphosphate + S-Adenosyl-L-methionine <=> ATP + L-Methionine + H2O (R00177, EC 2.5.1.6). Catalysed by S-adenosylmethionine synthetase: MAT2A (142004351), 142013327, MAT1A (142015680), MAT2B (142021025).
* Nicotinate => Nicotinate D-ribonucleotide. Nicotinate D-ribonucleotide + Diphosphate + ADP + Orthophosphate <=> Nicotinate + 5-Phospho-alpha-D-ribose 1-diphosphate + ATP + H2O + H+ (R01724, EC 6.3.4.21). Catalysed by nicotinate phosphoribosyltransferase: 142009080, 142009084.
* Cob(I)alamin => Cobamide coenzyme. ATP + Cob(I)alamin <=> Triphosphate + Cobamide coenzyme (R01492, EC 2.5.1.17). Catalysed by cob(I)alamin adenosyltransferase: MMAB.
* Pyridoxine <=> Pyridoxine phosphate. ATP + Pyridoxine <=> ADP + Pyridoxine phosphate (R01909, EC 2.7.1.35). Catalysed by pyridoxine kinase: PDXK.
* Pyridoxine <=> Pyridoxine phosphate. Pyridoxine + Orthophosphate <=> Pyridoxine phosphate + H2O (R01911, EC 3.1.3.74). Catalysed by pyridoxal phosphate phosphatase PHOSPHO2: PHOSPHO2.
* Retinol <=> Retinal. Retinol + NAD+ <=> Retinal + NADH + H+ (R02124, EC 1.1.1.105). Catalysed by 17beta-estradiol 17-dehydrogenase / all-trans-retinol dehydrogenase (NAD+) / 3alpha(17beta)-hydroxysteroid dehydrogenase (NAD+): 142003057; all-trans-retinol dehydrogenase (NAD+): SDR16C5 (142009318).
* 3-(4-Hydroxyphenyl)pyruvate => Homogentisate. 3-(4-Hydroxyphenyl)pyruvate + Oxygen <=> Homogentisate + CO2 (R02521, EC 1.13.11.27). Catalysed by 4-hydroxyphenylpyruvate dioxygenase: HPD (142022769).
* L-Cysteine => [Enzyme]-S-sulfanylcysteine. [Enzyme]-cysteine + L-Cysteine <=> [Enzyme]-S-sulfanylcysteine + L-Alanine (R07460, EC 2.8.1.7). Catalysed by cysteine desulfurase: NFS1 (142022407).
* Retinol <=> Retinal. Retinol + NADP+ <=> Retinal + NADPH + H+ (R08379, EC 1.1.1.300). Catalysed by short-chain dehydrogenase/reductase 3: DHRS3 (142025612); retinol dehydrogenase 12: 142014540.
* 7,8-Dihydrobiopterin => Tetrahydrobiopterin. Tetrahydrobiopterin + NADP+ <=> 7,8-Dihydrobiopterin + NADPH + H+ (R11765, EC 1.5.1.3). Catalysed by dihydrofolate reductase: DHFR.
* THF-polyglutamate <=> THF-polyglutamate. ATP + THF-polyglutamate(n) + L-Glutamate <=> ADP + Orthophosphate + THF-polyglutamate(n+1) (R04241, EC 6.3.2.17). Catalysed by folylpolyglutamate synthase: FPGS.
* THF-polyglutamate => Tetrahydrofolate. THF-polyglutamate + (n-1) H2O <=> Tetrahydrofolate + (n-1) L-Glutamate (R04242, EC 3.4.19.9). Catalysed by gamma-glutamyl hydrolase: GGH (142009308).

Name of this pathway: Biosynthesis of cofactors - Carettochelys insculpta (pitted-shelled turtle)
KEGG pathway ciz01240
Class: Pathway map

Modules complete in this genome:
* Ubiquinone biosynthesis, eukaryotes, 4-hydroxybenzoate + polyprenyl-PP => ubiquinone (M00128)
* Ascorbate biosynthesis, animals, glucose-1P => ascorbate (M00129)
* Adenine ribonucleotide biosynthesis, IMP => ADP,ATP (M00049)
* Pyrimidine ribonucleotide biosynthesis, UMP => UDP/UTP,CDP/CTP (M00052)
* C1-unit interconversion, eukaryotes (M00141)
* Glutathione biosynthesis, glutamate => glutathione (M00118)
* Tetrahydrobiopterin biosynthesis, GTP => BH4 (M00842)
* Lipoic acid biosynthesis, eukaryotes, octanoyl-ACP => dihydrolipoyl-H (M00882)
* Lipoic acid biosynthesis, animals and bacteria, octanoyl-ACP => dihydrolipoyl-H => dihydrolipoyl-E2 (M00883)
* Molybdenum cofactor biosynthesis, GTP => molybdenum cofactor (M00880)
* NAD biosynthesis, tryptophan => quinolinate => NAD (M00912)
